# Lysine biosynthesis - Dolichospermum sp. DL01
KEGG pathway doc00300
Organism: Dolichospermum sp. DL01 (Prokaryotes > Bacteria > Cyanobacteriota > Dolichospermum)
Derived from the reference map by orthology, which does not show that the pathway is active here.
Only part of this genome's gene assignments is listed here.
Class: Metabolism > Amino acid metabolism

Lysine biosynthesis, DAP aminotransferase pathway, aspartate => lysine (module M00527, complete in this genome)
1) L-Aspartate => 4-Phospho-L-aspartate. Reaction R00480.
2) 4-Phospho-L-aspartate => L-Aspartate 4-semialdehyde. L-Aspartate 4-semialdehyde + Orthophosphate + NADP+ <=> 4-Phospho-L-aspartate + NADPH + H+ (R02291, EC 1.2.1.11). Catalysed by aspartate-semialdehyde dehydrogenase: HEQ26_09050.
3) L-Aspartate 4-semialdehyde => (2S,4S)-4-Hydroxy-2,3,4,5-tetrahydrodipicolinate. L-Aspartate 4-semialdehyde + Pyruvate <=> (2S,4S)-4-Hydroxy-2,3,4,5-tetrahydrodipicolinate + H2O (R10147, EC 4.3.3.7). Catalysed by 4-hydroxy-tetrahydrodipicolinate synthase: dapA (HEQ26_09055).
4) (2S,4S)-4-Hydroxy-2,3,4,5-tetrahydrodipicolinate => 2,3,4,5-Tetrahydrodipicolinate. Reaction R04198 or R04199.
5) 2,3,4,5-Tetrahydrodipicolinate <=> LL-2,6-Diaminoheptanedioate. LL-2,6-Diaminoheptanedioate + 2-Oxoglutarate <=> 2,3,4,5-Tetrahydrodipicolinate + L-Glutamate + H2O (R07613, EC 2.6.1.83). Catalysed by LL-diaminopimelate aminotransferase: HEQ26_03720, HEQ26_15410.
6) LL-2,6-Diaminoheptanedioate <=> meso-2,6-Diaminoheptanedioate (R02735, EC 5.1.1.7). Catalysed by diaminopimelate epimerase: HEQ26_10600.
7) meso-2,6-Diaminoheptanedioate => L-Lysine. Reaction R00451.

Modules complete in this genome
Lysine biosynthesis, DAP aminotransferase pathway, aspartate => lysine (M00527)
